AGORA2 Campylobacter jejuni subsp jejuni IA3902: Fatty acid synthesis
Organism: Campylobacter jejuni subsp jejuni IA3902
100 reactions and 7 genes.

1. 2-methylpropionyl-ACPmalonyl-[acyl-carrier-protein] C-acyltransferase (decarboxylating), EC 2.3.1.41
   2-methylpropionyl-ACP,isobutyryl-ACP + H+ + Malonyl-[acyl-carrier protein] → 4-methyl-3-oxo-pentanoyl-ACP + acyl carrier protein + CO2  (cytosol)
   Genes: (CJSA_RS01605 or CJSA_RS06485) and CJSA_RS02200
   MetaNetX MNXR47568

2. 4-methyl-3-oxo-pentanoyl-ACPNADP+ oxidoreductase, EC 1.1.1.100
   4-methyl-3-oxo-pentanoyl-ACP + H+ + NADPH ⇌ 4-methyl-3-hydroxy-pentanoyl-ACP + NADP+  (cytosol)
   Genes: CJSA_RS02165 or CJSA_RS04010
   MetaNetX MNXR27684

3. acyl-[acyl-carrier-protein] synthetase  (n-C12:0), EC 6.2.1.20
   acyl carrier protein + ATP + laurate → AMP + Dodecanoyl-ACP (n-C12:0ACP) + Diphosphate  (cytosol)
   MetaNetX MNXR54932

4. 3-oxoacyl-[acyl-carrier-protein] synthase (n-C14:0), EC 2.3.1.41
   Dodecanoyl-ACP (n-C12:0ACP) + H+ + Malonyl-[acyl-carrier protein] → 3-Oxotetradecanoyl-[acyl-carrier protein] + acyl carrier protein + CO2  (cytosol)
   Genes: CJSA_RS02200 and (CJSA_RS06485 or CJSA_RS01605)
   MetaNetX MNXR81382

5. 3-oxoacyl-[acyl-carrier-protein] reductase (n-C14:0), EC 1.1.1.100
   3-Oxotetradecanoyl-[acyl-carrier protein] + H+ + NADPH ⇌ (R)-3-Hydroxytetradecanoyl-[acyl-carrier protein] + NADP+  (cytosol)
   Genes: (CJSA_RS02165 or CJSA_RS04010) or WP_002858551.1
   MetaNetX MNXR68185

6. 3-hydroxyacyl-[acyl-carrier-protein] dehydratase (n-C14:0), EC 4.2.1.59
   (R)-3-Hydroxytetradecanoyl-[acyl-carrier protein] → H2O + trans-Tetradec-2-enoyl-[acyl-carrier protein]  (cytosol)
   MetaNetX MNXR68170

7. enoyl-[acyl-carrier-protein] reductase (NADH) (n-C14:0), EC 1.3.1.9
   H+ + NADH + trans-Tetradec-2-enoyl-[acyl-carrier protein] → Myristoyl-ACP (n-C14:0ACP) + NAD+  (cytosol)
   Genes: CJSA_RS06950
   MetaNetX MNXR68773

8. 3-oxoacyl-[acyl-carrier-protein] synthase (n-C16:0), EC 2.3.1.41
   H+ + Malonyl-[acyl-carrier protein] + Myristoyl-ACP (n-C14:0ACP) → 3-Oxohexadecanoyl-[acyl-carrier protein] + acyl carrier protein + CO2  (cytosol)
   Genes: (CJSA_RS06485 or CJSA_RS01605) and CJSA_RS02200
   MetaNetX MNXR81383

9. 3-oxoacyl-[acyl-carrier-protein] reductase (n-C16:0), EC 1.1.1.100
   3-Oxohexadecanoyl-[acyl-carrier protein] + H+ + NADPH ⇌ R-3-hydroxypalmitoyl-[acyl-carrier protein] + NADP+  (cytosol)
   Genes: (CJSA_RS04010 or CJSA_RS02165) or WP_002858551.1
   MetaNetX MNXR68186

10. 3-methylbutanoyl-ACPmalonyl-[acyl-carrier-protein] C-acyltransferase (decarboxylating), EC 2.3.1.41
   3-methylbutanoyl-ACP,isovaleryl-ACP + H+ + Malonyl-[acyl-carrier protein] → 5-methyl-3-oxo-hexanoyl-ACP + acyl carrier protein + CO2  (cytosol)
   Genes: (CJSA_RS06485 or CJSA_RS01605) and CJSA_RS02200
   MetaNetX MNXR47561

11. 5-methyl-3-oxo-hexanoyl-ACPNADP+ oxidoreductase, EC 1.1.1.100
   5-methyl-3-oxo-hexanoyl-ACP + H+ + NADPH ⇌ 5-methyl-3-hydroxy-hexanoyl-ACP + NADP+  (cytosol)
   Genes: CJSA_RS04010 or CJSA_RS02165
   MetaNetX MNXR27659

12. 5-methyl-3-hydroxy-hexanoyl-ACP hydro-lyase, EC 4.2.1.59
   5-methyl-3-hydroxy-hexanoyl-ACP → 5-methyl-trans-hex-2-enoyl-ACP + H2O  (cytosol)
   MetaNetX MNXR27660

13. 5-methyl-trans-hex-2-enoyl-ACPNAD+ oxidoreductase (A-specific), EC 1.3.1.9
   5-methyl-trans-hex-2-enoyl-ACP + H+ + NADH → 5-methyl-hexanoyl-ACP + NAD+  (cytosol)
   Genes: CJSA_RS06950
   MetaNetX MNXR27713

14. 5-methyl-hexanoyl-ACPmalonyl-[acyl-carrier-protein] C-acyltransferase (decarboxylating), EC 2.3.1.41
   5-methyl-hexanoyl-ACP + H+ + Malonyl-[acyl-carrier protein] → 7-methyl-3-oxo-octanoyl-ACP + acyl carrier protein + CO2  (cytosol)
   Genes: CJSA_RS02200 and (CJSA_RS06485 or CJSA_RS01605)
   MetaNetX MNXR47562

15. 7-methyl-3-oxo-octanoyl-ACPNADP+ oxidoreductase, EC 1.1.1.100
   7-methyl-3-oxo-octanoyl-ACP + H+ + NADPH ⇌ 7-methyl-3-hydroxy-octanoyl-ACP + NADP+  (cytosol)
   Genes: CJSA_RS02165 or CJSA_RS04010
   MetaNetX MNXR27663

16. 7-methyl-3-hydroxy-octanoyl-ACP hydro-lyase, EC 4.2.1.59
   7-methyl-3-hydroxy-octanoyl-ACP → 7-methyl-trans-oct-2-enoyl-ACP + H2O  (cytosol)
   MetaNetX MNXR27664

17. 7-methyl-trans-oct-2-enoyl-ACPNAD+ oxidoreductase (A-specific), EC 1.3.1.9
   7-methyl-trans-oct-2-enoyl-ACP + H+ + NADH → 7-methyl-octanoyl-ACP + NAD+  (cytosol)
   Genes: CJSA_RS06950
   MetaNetX MNXR27714

18. 7-methyl-octanoyl-ACPmalonyl-[acyl-carrier-protein] C-acyltransferase (decarboxylating), EC 2.3.1.41
   7-methyl-octanoyl-ACP + H+ + Malonyl-[acyl-carrier protein] → 9-methyl-3-oxo-decanoyl-ACP + acyl carrier protein + CO2  (cytosol)
   Genes: CJSA_RS02200 and (CJSA_RS06485 or CJSA_RS01605)
   MetaNetX MNXR47563

19. 9-methyl-3-oxo-decanoyl-ACPNADP+ oxidoreductase, EC 1.1.1.100
   9-methyl-3-oxo-decanoyl-ACP + H+ + NADPH ⇌ 9-methyl-3-hydroxy-decanoyl-ACP + NADP+  (cytosol)
   Genes: CJSA_RS02165 or CJSA_RS04010
   MetaNetX MNXR27667

20. 9-methyl-3-hydroxy-decanoyl-ACP hydro-lyase, EC 4.2.1.59
   9-methyl-3-hydroxy-decanoyl-ACP → 9-methyl-trans-dec-2-enoyl-ACP + H2O  (cytosol)
   MetaNetX MNXR27668

21. 9-methyl-trans-dec-2-enoyl-ACPNAD+ oxidoreductase (A-specific), EC 1.3.1.9
   9-methyl-trans-dec-2-enoyl-ACP + H+ + NADH → 9-methyl-decanoyl-ACP + NAD+  (cytosol)
   Genes: CJSA_RS06950
   MetaNetX MNXR27715

22. 9-methyl-decanoyl-ACPmalonyl-[acyl-carrier-protein] C-acyltransferase (decarboxylating), EC 2.3.1.41
   9-methyl-decanoyl-ACP + H+ + Malonyl-[acyl-carrier protein] → 11-methyl-3-oxo-dodecanoyl-ACP + acyl carrier protein + CO2  (cytosol)
   Genes: CJSA_RS02200 and (CJSA_RS06485 or CJSA_RS01605)
   MetaNetX MNXR47564

23. 11-methyl-3-oxo-dodecanoyl-ACPNADP+ oxidoreductase, EC 1.1.1.100
   11-methyl-3-oxo-dodecanoyl-ACP + H+ + NADPH ⇌ 11-methyl-3-hydroxy-dodecanoyl-ACP + NADP+  (cytosol)
   Genes: CJSA_RS04010 or CJSA_RS02165
   MetaNetX MNXR27671

24. 11-methyl-3-hydroxy-dodecanoyl-ACP hydro-lyase, EC 4.2.1.59
   11-methyl-3-hydroxy-dodecanoyl-ACP → 11-methyl-trans-dodec-2-enoyl-ACP + H2O  (cytosol)
   MetaNetX MNXR27672

25. 11-methyl-trans-dodec-2-enoyl-ACPNAD+ oxidoreductase (A-specific), EC 1.3.1.9
   11-methyl-trans-dodec-2-enoyl-ACP + H+ + NADH → 11-methyl-dodecanoyl-ACP + NAD+  (cytosol)
   Genes: CJSA_RS06950
   MetaNetX MNXR27716

26. 11-methyl-dodecanoyl-ACPmalonyl-[acyl-carrier-protein] C-acyltransferase (decarboxylating), EC 2.3.1.41
   11-methyl-dodecanoyl-ACP + H+ + Malonyl-[acyl-carrier protein] → 13-methyl-3-oxo-tetra-decanoyl-ACP + acyl carrier protein + CO2  (cytosol)
   Genes: (CJSA_RS06485 or CJSA_RS01605) and CJSA_RS02200
   MetaNetX MNXR47565

27. 13-methyl-3-oxo-tetra-decanoyl-ACPNADP+ oxidoreductase, EC 1.1.1.100
   13-methyl-3-oxo-tetra-decanoyl-ACP + H+ + NADPH ⇌ 13-methyl-3-hydroxy-tetra-decanoyl-ACP + NADP+  (cytosol)
   Genes: CJSA_RS04010 or CJSA_RS02165
   MetaNetX MNXR27675

28. 13-methyl-3-hydroxy-tetra-decanoyl-ACP hydro-lyase, EC 4.2.1.59
   13-methyl-3-hydroxy-tetra-decanoyl-ACP → 13-methyl-trans-tetra-dec-2-enoyl-ACP + H2O  (cytosol)
   MetaNetX MNXR27676

29. 13-methyl-trans-tetra-dec-2-enoyl-ACPNAD+ oxidoreductase (A-specific), EC 1.3.1.9
   13-methyl-trans-tetra-dec-2-enoyl-ACP + H+ + NADH → 13-methyl-tetra-decanoyl-ACP + NAD+  (cytosol)
   Genes: CJSA_RS06950
   MetaNetX MNXR27717

30. 13-methyl-tetra-decanoyl-ACPmalonyl-[acyl-carrier-protein] C-acyltransferase (decarboxylating), EC 2.3.1.41
   13-methyl-tetra-decanoyl-ACP + H+ + Malonyl-[acyl-carrier protein] → 15-methyl-3-oxo-hexa-decanoyl-ACP + acyl carrier protein + CO2  (cytosol)
   Genes: (CJSA_RS06485 or CJSA_RS01605) and CJSA_RS02200
   MetaNetX MNXR47566

31. 15-methyl-3-oxo-hexa-decanoyl-ACPNADP+ oxidoreductase, EC 1.1.1.100
   15-methyl-3-oxo-hexa-decanoyl-ACP + H+ + NADPH ⇌ 15-methyl-3-hydroxy-hexa-decanoyl-ACP + NADP+  (cytosol)
   Genes: CJSA_RS02165 or CJSA_RS04010
   MetaNetX MNXR27679

32. 15-methyl-3-hydroxy-hexa-decanoyl-ACP hydro-lyase, EC 4.2.1.59
   15-methyl-3-hydroxy-hexa-decanoyl-ACP → 15-methyl-trans-hexa-dec-2-enoyl-ACP + H2O  (cytosol)
   MetaNetX MNXR27680

33. 15-methyl-trans-hexa-dec-2-enoyl-ACPNAD+ oxidoreductase (A-specific), EC 1.3.1.9
   15-methyl-trans-hexa-dec-2-enoyl-ACP + H+ + NADH → 15-methyl-hexa-decanoyl-ACP + NAD+  (cytosol)
   Genes: CJSA_RS06950
   MetaNetX MNXR27718

34. 4-methyl-3-oxo-hexanoyl-ACPmalonyl-[acyl-carrier-protein] C-acyltransferase (decarboxylating), EC 2.3.1.41
   2-methylbutanoyl-ACP,2-methylbutyryl-ACP + H+ + Malonyl-[acyl-carrier protein] → 4-methyl-3-oxo-hexanoyl-ACP + acyl carrier protein + CO2  (cytosol)
   Genes: CJSA_RS02200 and (CJSA_RS06485 or CJSA_RS01605)
   MetaNetX MNXR47554

35. 4-methyl-3-oxo-hexanoyl-ACPNADP+ oxidoreductase, EC 1.1.1.100
   4-methyl-3-oxo-hexanoyl-ACP + H+ + NADPH ⇌ 4-methyl-3-hydroxy-hexanoyl-ACP + NADP+  (cytosol)
   Genes: CJSA_RS02165 or CJSA_RS04010
   MetaNetX MNXR27634

36. 4-methyl-3-hydroxy-hexanoyl-ACP hydro-lyase, EC 4.2.1.59
   4-methyl-3-hydroxy-hexanoyl-ACP → 4-methyl-trans-hex-2-enoyl-ACP + H2O  (cytosol)
   MetaNetX MNXR27635

37. 4-methyl-trans-hex-2-enoyl-ACPNAD+ oxidoreductase (A-specific), EC 1.3.1.9
   4-methyl-trans-hex-2-enoyl-ACP + H+ + NADH → 4-methyl-hexanoyl-ACP + NAD+  (cytosol)
   Genes: CJSA_RS06950
   MetaNetX MNXR27707

38. 4-methyl-hexanoyl-ACPmalonyl-[acyl-carrier-protein] C-acyltransferase (decarboxylating), EC 2.3.1.41
   4-methyl-hexanoyl-ACP + H+ + Malonyl-[acyl-carrier protein] → 6-methyl-3-oxo-octanoyl-ACP + acyl carrier protein + CO2  (cytosol)
   Genes: (CJSA_RS01605 or CJSA_RS06485) and CJSA_RS02200
   MetaNetX MNXR47555

39. 6-methyl-3-oxo-octanoyl-ACPNADP+ oxidoreductase, EC 1.1.1.100
   6-methyl-3-oxo-octanoyl-ACP + H+ + NADPH ⇌ 6-methyl-3-hydroxy-octanoyl-ACP + NADP+  (cytosol)
   Genes: CJSA_RS02165 or CJSA_RS04010
   MetaNetX MNXR27638

40. 6-methyl-3-hydroxy-octanoyl-ACP hydro-lyase, EC 4.2.1.59
   6-methyl-3-hydroxy-octanoyl-ACP → 6-methyl-trans-oct-2-enoyl-ACP + H2O  (cytosol)
   MetaNetX MNXR27639

41. 6-methyl-trans-oct-2-enoyl-ACPNAD+ oxidoreductase (A-specific), EC 1.3.1.9
   6-methyl-trans-oct-2-enoyl-ACP + H+ + NADH → 6-methyl-octanoyl-ACP + NAD+  (cytosol)
   Genes: CJSA_RS06950
   MetaNetX MNXR27708

42. 6-methyl-octanoyl-ACPmalonyl-[acyl-carrier-protein] C-acyltransferase (decarboxylating), EC 2.3.1.41
   6-methyl-octanoyl-ACP + H+ + Malonyl-[acyl-carrier protein] → 8-methyl-3-oxo-decanoyl-ACP + acyl carrier protein + CO2  (cytosol)
   Genes: CJSA_RS02200 and (CJSA_RS06485 or CJSA_RS01605)
   MetaNetX MNXR47556

43. 8-methyl-3-oxo-decanoyl-ACPNADP+ oxidoreductase, EC 1.1.1.100
   8-methyl-3-oxo-decanoyl-ACP + H+ + NADPH ⇌ 8-methyl-3-hydroxy-decanoyl-ACP + NADP+  (cytosol)
   Genes: CJSA_RS02165 or CJSA_RS04010
   MetaNetX MNXR27642

44. 8-methyl-3-hydroxy-decanoyl-ACP hydro-lyase, EC 4.2.1.59
   8-methyl-3-hydroxy-decanoyl-ACP → 8-methyl-trans-dec-2-enoyl-ACP + H2O  (cytosol)
   MetaNetX MNXR27643

45. 8-methyl-trans-dec-2-enoyl-ACPNAD+ oxidoreductase (A-specific), EC 1.3.1.9
   8-methyl-trans-dec-2-enoyl-ACP + H+ + NADH → 8-methyl-decanoyl-ACP + NAD+  (cytosol)
   Genes: CJSA_RS06950
   MetaNetX MNXR27709

46. 8-methyl-decanoyl-ACPmalonyl-[acyl-carrier-protein] C-acyltransferase (decarboxylating), EC 2.3.1.41
   8-methyl-decanoyl-ACP + H+ + Malonyl-[acyl-carrier protein] → 10-methyl-3-oxo-dodecanoyl-ACP + acyl carrier protein + CO2  (cytosol)
   Genes: CJSA_RS02200 and (CJSA_RS06485 or CJSA_RS01605)
   MetaNetX MNXR47557

47. 10-methyl-3-oxo-dodecanoyl-ACPNADP+ oxidoreductase, EC 1.1.1.100
   10-methyl-3-oxo-dodecanoyl-ACP + H+ + NADPH ⇌ 10-methyl-3-hydroxy-dodecanoyl-ACP + NADP+  (cytosol)
   Genes: CJSA_RS04010 or CJSA_RS02165
   MetaNetX MNXR27646

48. 10-methyl-3-hydroxy-dodecanoyl-ACP hydro-lyase, EC 4.2.1.59
   10-methyl-3-hydroxy-dodecanoyl-ACP → 10-methyl-trans-dodec-2-enoyl-ACP + H2O  (cytosol)
   MetaNetX MNXR27647

49. 10-methyl-trans-dodec-2-enoyl-ACPNAD+ oxidoreductase (A-specific), EC 1.3.1.9
   10-methyl-trans-dodec-2-enoyl-ACP + H+ + NADH → 10-methyl-dodecanoyl-ACP + NAD+  (cytosol)
   Genes: CJSA_RS06950
   MetaNetX MNXR27710

50. 10-methyl-dodecanoyl-ACPmalonyl-[acyl-carrier-protein] C-acyltransferase (decarboxylating), EC 2.3.1.41
   10-methyl-dodecanoyl-ACP + H+ + Malonyl-[acyl-carrier protein] → 12-methyl-3-oxo-tetra-decanoyl-ACP + acyl carrier protein + CO2  (cytosol)
   Genes: CJSA_RS02200 and (CJSA_RS01605 or CJSA_RS06485)
   MetaNetX MNXR47558

51. 12-methyl-3-oxo-tetra-decanoyl-ACPNADP+ oxidoreductase, EC 1.1.1.100
   12-methyl-3-oxo-tetra-decanoyl-ACP + H+ + NADPH ⇌ 12-methyl-3-hydroxy-tetra-decanoyl-ACP + NADP+  (cytosol)
   Genes: CJSA_RS02165 or CJSA_RS04010
   MetaNetX MNXR27650

52. 12-methyl-3-hydroxy-tetra-decanoyl-ACP hydro-lyase, EC 4.2.1.59
   12-methyl-3-hydroxy-tetra-decanoyl-ACP → 12-methyl-trans-tetra-dec-2-enoyl-ACP + H2O  (cytosol)
   MetaNetX MNXR27651

53. 12-methyl-trans-tetra-dec-2-enoyl-ACPNAD+ oxidoreductase (A-specific), EC 1.3.1.9
   12-methyl-trans-tetra-dec-2-enoyl-ACP + H+ + NADH → 12-methyl-tetra-decanoyl-ACP + NAD+  (cytosol)
   Genes: CJSA_RS06950
   MetaNetX MNXR27711

54. 12-methyl-tetra-decanoyl-ACPmalonyl-[acyl-carrier-protein] C-acyltransferase (decarboxylating), EC 2.3.1.41
   12-methyl-tetra-decanoyl-ACP + H+ + Malonyl-[acyl-carrier protein] → 14-methyl-3-oxo-hexa-decanoyl-ACP + acyl carrier protein + CO2  (cytosol)
   Genes: CJSA_RS02200 and (CJSA_RS01605 or CJSA_RS06485)
   MetaNetX MNXR47559

55. 14-methyl-3-oxo-hexa-decanoyl-ACPNADP+ oxidoreductase, EC 1.1.1.100
   14-methyl-3-oxo-hexa-decanoyl-ACP + H+ + NADPH ⇌ 14-methyl-3-hydroxy-hexa-decanoyl-ACP + NADP+  (cytosol)
   Genes: CJSA_RS02165 or CJSA_RS04010
   MetaNetX MNXR27654

56. 14-methyl-3-hydroxy-hexa-decanoyl-ACP hydro-lyase, EC 4.2.1.59
   14-methyl-3-hydroxy-hexa-decanoyl-ACP → 14-methyl-trans-hexa-dec-2-enoyl-ACP + H2O  (cytosol)
   MetaNetX MNXR27655

57. 14-methyl-trans-hexa-dec-2-enoyl-ACPNAD+ oxidoreductase (A-specific), EC 1.3.1.9
   14-methyl-trans-hexa-dec-2-enoyl-ACP + H+ + NADH → 14-methyl-hexa-decanoyl-ACP + NAD+  (cytosol)
   Genes: CJSA_RS06950
   MetaNetX MNXR27712

58. 10-methyl-trans-undec-2-enoyl-ACPNAD+ oxidoreductase (A-specific), EC 1.3.1.9
   10-methyl-trans-undec-2-enoyl-ACP + H+ + NADH → 10-methyl-undecanoyl-ACP + NAD+  (cytosol)
   Genes: CJSA_RS06950
   MetaNetX MNXR27722

59. 10-methyl-undecanoyl-ACPmalonyl-[acyl-carrier-protein] C-acyltransferase (decarboxylating), EC 2.3.1.41
   10-methyl-undecanoyl-ACP + H+ + Malonyl-[acyl-carrier protein] → 12-methyl-3-oxo-tridecanoyl-ACP + acyl carrier protein + CO2  (cytosol)
   Genes: (CJSA_RS01605 or CJSA_RS06485) and CJSA_RS02200
   MetaNetX MNXR47572

60. 12-methyl-3-oxo-tridecanoyl-ACPNADP+ oxidoreductase, EC 1.1.1.100
   12-methyl-3-oxo-tridecanoyl-ACP + H+ + NADPH ⇌ 12-methyl-3-hydroxy-tridecanoyl-ACP + NADP+  (cytosol)
   Genes: CJSA_RS02165 or CJSA_RS04010
   MetaNetX MNXR27700

61. 12-methyl-trans-tridec-2-enoyl-ACPNAD+ oxidoreductase (A-specific), EC 1.3.1.9
   12-methyl-trans-tridec-2-enoyl-ACP + H+ + NADH → 12-methyl-tridecanoyl-ACP + NAD+  (cytosol)
   Genes: CJSA_RS06950
   MetaNetX MNXR27723

62. 12-methyl-tridecanoyl-ACPmalonyl-[acyl-carrier-protein] C-acyltransferase (decarboxylating), EC 2.3.1.41
   12-methyl-tridecanoyl-ACP + H+ + Malonyl-[acyl-carrier protein] → 14-methyl-3-oxo-pentadecanoyl-ACP + acyl carrier protein + CO2  (cytosol)
   Genes: CJSA_RS02200 and (CJSA_RS06485 or CJSA_RS01605)
   MetaNetX MNXR47573

63. 14-methyl-3-oxo-pentadecanoyl-ACPNADP+ oxidoreductase, EC 1.1.1.100
   14-methyl-3-oxo-pentadecanoyl-ACP + H+ + NADPH ⇌ 14-methyl-3-hydroxy-pentadecanoyl-ACP + NADP+  (cytosol)
   Genes: CJSA_RS02165 or CJSA_RS04010
   MetaNetX MNXR27704

64. 14-methyl-trans-pentadec-2-enoyl-ACPNAD+ oxidoreductase (A-specific), EC 1.3.1.9
   14-methyl-trans-pentadec-2-enoyl-ACP + H+ + NADH → 14-methyl-pentadecanoyl-ACP + NAD+  (cytosol)
   Genes: CJSA_RS06950
   MetaNetX MNXR27724

65. enoyl-[acyl-carrier-protein] reductase (NADH) (n-C16:0), EC 1.3.1.9
   H+ + NADH + trans-Hexadec-2-enoyl-[acyl-carrier protein] → NAD+ + Palmitoyl-ACP (n-C16:0ACP)  (cytosol)
   Genes: CJSA_RS06950
   MetaNetX MNXR74372

66. 3-oxoacyl-[acyl-carrier-protein] synthase (n-C18:0), EC 2.3.1.41
   H+ + Malonyl-[acyl-carrier protein] + Palmitoyl-ACP (n-C16:0ACP) → 3-Oxooctadecanoyl-[acyl-carrier protein] + acyl carrier protein + CO2  (cytosol)
   Genes: (CJSA_RS01605 or CJSA_RS06485) and CJSA_RS02200
   MetaNetX MNXR79893

67. 3-oxoacyl-[acyl-carrier-protein] reductase (n-C18:0), EC 1.1.1.100
   3-Oxooctadecanoyl-[acyl-carrier protein] + H+ + NADPH ⇌ (R)-3-Hydroxyoctadecanoyl-[acyl-carrier protein] + NADP+  (cytosol)
   Genes: CJSA_RS02165 or CJSA_RS04010
   MetaNetX MNXR27735

68. enoyl-[acyl-carrier-protein] reductase (NADH) (n-C18:0), EC 1.3.1.9
   H+ + NADH + trans-octadec-2-enoyl-[acyl-carrier protein] → NAD+ + Octadecanoyl-ACP (n-C18:0ACP)  (cytosol)
   Genes: CJSA_RS06950
   MetaNetX MNXR27738

69. 4-methyl-trans-pent-2-enoyl-ACPNAD+ oxidoreductase (A-specific), EC 1.3.1.9
   4-methyl-trans-pent-2-enoyl-ACP + H+ + NADH → 4-methyl-pentanoyl-ACP + NAD+  (cytosol)
   Genes: CJSA_RS06950
   MetaNetX MNXR27719

70. 4-methyl-pentanoyl-ACPmalonyl-[acyl-carrier-protein] C-acyltransferase (decarboxylating), EC 2.3.1.41
   4-methyl-pentanoyl-ACP + H+ + Malonyl-[acyl-carrier protein] → 6-methyl-3-oxo-heptanoyl-ACP + acyl carrier protein + CO2  (cytosol)
   Genes: (CJSA_RS06485 or CJSA_RS01605) and CJSA_RS02200
   MetaNetX MNXR47569

71. 6-methyl-3-oxo-heptanoyl-ACPNADP+ oxidoreductase, EC 1.1.1.100
   6-methyl-3-oxo-heptanoyl-ACP + H+ + NADPH ⇌ 6-methyl-3-hydroxy-heptanoyl-ACP + NADP+  (cytosol)
   Genes: CJSA_RS02165 or CJSA_RS04010
   MetaNetX MNXR27688

72. 6-methyl-trans-hept-2-enoyl-ACPNAD+ oxidoreductase (A-specific), EC 1.3.1.9
   6-methyl-trans-hept-2-enoyl-ACP + H+ + NADH → 6-methyl-heptanoyl-ACP + NAD+  (cytosol)
   Genes: CJSA_RS06950
   MetaNetX MNXR27720

73. 6-methyl-heptanoyl-ACPmalonyl-[acyl-carrier-protein] C-acyltransferase (decarboxylating), EC 2.3.1.41
   6-methyl-heptanoyl-ACP + H+ + Malonyl-[acyl-carrier protein] → 8-methyl-3-oxo-nonanoyl-ACP + acyl carrier protein + CO2  (cytosol)
   Genes: (CJSA_RS01605 or CJSA_RS06485) and CJSA_RS02200
   MetaNetX MNXR47570

74. 8-methyl-3-oxo-nonanoyl-ACPNADP+ oxidoreductase, EC 1.1.1.100
   8-methyl-3-oxo-nonanoyl-ACP + H+ + NADPH ⇌ 8-methyl-3-hydroxy-nonanoyl-ACP + NADP+  (cytosol)
   Genes: CJSA_RS04010 or CJSA_RS02165
   MetaNetX MNXR27692

75. 8-methyl-trans-non-2-enoyl-ACPNAD+ oxidoreductase (A-specific), EC 1.3.1.9
   8-methyl-trans-non-2-enoyl-ACP + H+ + NADH → 8-methyl-nonanoyl-ACP + NAD+  (cytosol)
   Genes: CJSA_RS06950
   MetaNetX MNXR27721

76. 8-methyl-nonanoyl-ACPmalonyl-[acyl-carrier-protein] C-acyltransferase (decarboxylating), EC 2.3.1.41
   8-methyl-nonanoyl-ACP + H+ + Malonyl-[acyl-carrier protein] → 10-methyl-3-oxo-undecanoyl-ACP + acyl carrier protein + CO2  (cytosol)
   Genes: (CJSA_RS01605 or CJSA_RS06485) and CJSA_RS02200
   MetaNetX MNXR47571

77. 10-methyl-3-oxo-undecanoyl-ACPNADP+ oxidoreductase, EC 1.1.1.100
   10-methyl-3-oxo-undecanoyl-ACP + H+ + NADPH ⇌ 10-methyl-3-hydroxy-undecanoyl-ACP + NADP+  (cytosol)
   Genes: CJSA_RS04010 or CJSA_RS02165
   MetaNetX MNXR27696

78. Fatty-Acid- Coenzyme A Ligase (Tetradecanoate), EC 6.2.1.3
   ATP + CoA + tetradecanoate (n-C14:0) → AMP + Diphosphate + Tetradecanoyl-CoA (n-C14:0CoA)  (cytosol)

79. beta-ketoacyl-ACP synthase, EC 2.3.1.41
   Acetyl-ACP + H+ + Malonyl-[acyl-carrier protein] → acyl carrier protein + Acetoacetyl-ACP + CO2  (cytosol)
   Genes: (CJSA_RS06485 or CJSA_RS01605) and CJSA_RS02200
   MetaNetX MNXR83172

80. 3-oxoacyl-[acyl-carrier-protein] reductase (n-C4:0), EC 1.1.1.100
   Acetoacetyl-ACP + H+ + NADPH ⇌ (3R)-3-Hydroxyacyl-[acyl-carrier protein] + NADP+  (cytosol)
   Genes: (CJSA_RS04010 or CJSA_RS02165) or WP_002858551.1
   MetaNetX MNXR74285

81. 3-hydroxyacyl-[acyl-carrier-protein] dehydratase (n-C4:0), EC 4.2.1.59
   (3R)-3-Hydroxyacyl-[acyl-carrier protein] → But-2-enoyl-[acyl-carrier protein] + H2O  (cytosol)
   MetaNetX MNXR71008

82. enoyl-[acyl-carrier-protein] reductase (NADH) (n-C4:0), EC 1.3.1.9
   But-2-enoyl-[acyl-carrier protein] + H+ + NADH → Butyryl-ACP (n-C4:0ACP) + NAD+  (cytosol)
   Genes: CJSA_RS06950

83. 3-oxoacyl-[acyl-carrier-protein] synthase (n-C6:0), EC 2.3.1.41
   Butyryl-ACP (n-C4:0ACP) + H+ + Malonyl-[acyl-carrier protein] → 3-Oxohexanoyl-[acyl-carrier protein] + acyl carrier protein + CO2  (cytosol)
   Genes: CJSA_RS02200 and (CJSA_RS01605 or CJSA_RS06485)
   MetaNetX MNXR81385

84. 3-oxoacyl-[acyl-carrier-protein] reductase (n-C6:0), EC 1.1.1.100
   3-Oxohexanoyl-[acyl-carrier protein] + H+ + NADPH ⇌ (R)-3-Hydroxyhexanoyl-[acyl-carrier protein] + NADP+  (cytosol)
   Genes: (CJSA_RS04010 or CJSA_RS02165) or WP_002858551.1
   MetaNetX MNXR68190

85. 3-hydroxyacyl-[acyl-carrier-protein] dehydratase (n-C6:0), EC 4.2.1.59
   (R)-3-Hydroxyhexanoyl-[acyl-carrier protein] → H2O + trans-Hex-2-enoyl-[acyl-carrier protein]  (cytosol)
   MetaNetX MNXR68177

86. enoyl-[acyl-carrier-protein] reductase (NADH) (n-C6:0), EC 1.3.1.9
   H+ + NADH + trans-Hex-2-enoyl-[acyl-carrier protein] → Hexanoyl-ACP (n-C6:0ACP) + NAD+  (cytosol)
   Genes: CJSA_RS06950
   MetaNetX MNXR68780

87. 3-oxoacyl-[acyl-carrier-protein] synthase (n-C8:0), EC 2.3.1.41
   H+ + Hexanoyl-ACP (n-C6:0ACP) + Malonyl-[acyl-carrier protein] → 3-Oxooctanoyl-[acyl-carrier protein] + acyl carrier protein + CO2  (cytosol)
   Genes: (CJSA_RS01605 or CJSA_RS06485) and CJSA_RS02200
   MetaNetX MNXR81386

88. 3-oxoacyl-[acyl-carrier-protein] reductase (n-C8:0), EC 1.1.1.100
   3-Oxooctanoyl-[acyl-carrier protein] + H+ + NADPH ⇌ (R)-3-Hydroxyoctanoyl-[acyl-carrier protein] + NADP+  (cytosol)
   Genes: (CJSA_RS04010 or CJSA_RS02165) or WP_002858551.1
   MetaNetX MNXR68191

89. 3-hydroxyacyl-[acyl-carrier-protein] dehydratase (n-C8:0), EC 4.2.1.59
   (R)-3-Hydroxyoctanoyl-[acyl-carrier protein] → H2O + trans-Oct-2-enoyl-[acyl-carrier protein]  (cytosol)
   MetaNetX MNXR68178

90. enoyl-[acyl-carrier-protein] reductase (NADH) (n-C8:0), EC 1.3.1.9
   H+ + NADH + trans-Oct-2-enoyl-[acyl-carrier protein] → NAD+ + Octanoyl-ACP (n-C8:0ACP)  (cytosol)
   Genes: CJSA_RS06950
   MetaNetX MNXR68782

91. 3-oxoacyl-[acyl-carrier-protein] synthase (n-C10:0), EC 2.3.1.41
   H+ + Malonyl-[acyl-carrier protein] + Octanoyl-ACP (n-C8:0ACP) → 3-Oxodecanoyl-[acyl-carrier protein] + acyl carrier protein + CO2  (cytosol)
   Genes: CJSA_RS02200 and (CJSA_RS06485 or CJSA_RS01605)
   MetaNetX MNXR81380

92. 3-oxoacyl-[acyl-carrier-protein] reductase (n-C10:0), EC 1.1.1.100
   3-Oxodecanoyl-[acyl-carrier protein] + H+ + NADPH ⇌ (R)-3-Hydroxydecanoyl-[acyl-carrier protein] + NADP+  (cytosol)
   Genes: (CJSA_RS02165 or CJSA_RS04010) or WP_002858551.1
   MetaNetX MNXR68183

93. 3-hydroxyacyl-[acyl-carrier-protein] dehydratase (n-C10:0), EC 4.2.1.59
   (R)-3-Hydroxydecanoyl-[acyl-carrier protein] → H2O + trans-Dec-2-enoyl-[acyl-carrier protein]  (cytosol)
   MetaNetX MNXR68167

94. enoyl-[acyl-carrier-protein] reductase (NADH) (n-C10:0), EC 1.3.1.9
   H+ + NADH + trans-Dec-2-enoyl-[acyl-carrier protein] → Decanoyl-ACP (n-C10:0ACP) + NAD+  (cytosol)
   Genes: CJSA_RS06950
   MetaNetX MNXR68768

95. 3-oxoacyl-[acyl-carrier-protein] synthase (n-C12:0), EC 2.3.1.41
   Decanoyl-ACP (n-C10:0ACP) + H+ + Malonyl-[acyl-carrier protein] → 3-Oxododecanoyl-[acyl-carrier protein] + acyl carrier protein + CO2  (cytosol)
   Genes: (CJSA_RS06485 or CJSA_RS01605) and CJSA_RS02200
   MetaNetX MNXR81381

96. 3-oxoacyl-[acyl-carrier-protein] reductase (n-C12:0), EC 1.1.1.100
   3-Oxododecanoyl-[acyl-carrier protein] + H+ + NADPH ⇌ (R)-3-Hydroxydodecanoyl-[acyl-carrier protein] + NADP+  (cytosol)
   Genes: (CJSA_RS04010 or CJSA_RS02165) or WP_002858551.1
   MetaNetX MNXR68184

97. 3-hydroxyacyl-[acyl-carrier-protein] dehydratase (n-C12:0), EC 4.2.1.59
   (R)-3-Hydroxydodecanoyl-[acyl-carrier protein] → H2O + trans-Dodec-2-enoyl-[acyl-carrier protein]  (cytosol)
   MetaNetX MNXR68168

98. enoyl-[acyl-carrier-protein] reductase (NADH) (n-C12:0), EC 1.3.1.9
   H+ + NADH + trans-Dodec-2-enoyl-[acyl-carrier protein] → Dodecanoyl-ACP (n-C12:0ACP) + NAD+  (cytosol)
   Genes: CJSA_RS06950
   MetaNetX MNXR68770

99. Fatty acid biosynthesis (n-C18:0)
   Acetoacetyl-ACP + 23 H+ + 7 Malonyl-[acyl-carrier protein] + 16 NADPH → 7 acyl carrier protein + 7 CO2 + 8 H2O + 16 NADP+ + Octadecanoyl-ACP (n-C18:0ACP)  (cytosol)

100. Fatty Acid Synthase Polyunsaturated Fatty Acid Biosynthesis, EC 2.3.1.85
   3-Oxostearoyl-ACP + H+ + NADPH → 3-Hydroxystearoyl-ACP + NADP+  (cytosol)
   Genes: WP_002858551.1
   MetaNetX MNXR68187